Limosilactobacillus_mucosae_MAG_02__testmultiplegenomes.RAST.fbamodel (TheMEMOLab/SalmonMicrobialGenomeAtlas_SMGA): Phenylalanine, tyrosine and tryptophan biosynthesis
Organism: Limosilactobacillus mucosae
14 reactions and 11 genes.
The model file names no subsystems; reactions are grouped by the subsystem or pathway that their identifiers have in BiGG, VMH, KEGG or MetaCyc, so a group may be only a fragment of its pathway.

1. ATP:shikimate 3-phosphotransferase (rxn01739_c0), EC 2.7.1.71
   ATP + Shikimate -> ADP + H+ + 3-phosphoshikimate  (cytosol_0)
   Genes: Limosilactobacillus_mucosae_MAG_02__testmultiplegenomes.RAST.CDS.715

2. Phosphoenolpyruvate 3 phosphoshikimate 5 O 1 carboxyvinyl transferase (rxn02476_c0), EC 2.5.1.19
   Phosphoenolpyruvate + 3-phosphoshikimate <-> Phosphate + 5-O--1-Carboxyvinyl-3-phosphoshikimate  (cytosol_0)
   Genes: Limosilactobacillus_mucosae_MAG_02__testmultiplegenomes.RAST.CDS.544

3. 5 O 1 Carboxyvinyl 3 phosphoshikimate phosphate lyase chorismate forming (rxn01255_c0), EC 4.2.3.5
   5-O--1-Carboxyvinyl-3-phosphoshikimate -> Phosphate + Chorismate  (cytosol_0)
   Genes: Limosilactobacillus_mucosae_MAG_02__testmultiplegenomes.RAST.CDS.545 or Limosilactobacillus_mucosae_MAG_02__testmultiplegenomes.RAST.CDS.1631

4. Chorismate pyruvatemutase (rxn01256_c0), EC 5.4.99.5
   Chorismate -> Prephenate  (cytosol_0)
   Genes: Limosilactobacillus_mucosae_MAG_02__testmultiplegenomes.RAST.CDS.1515 or Limosilactobacillus_mucosae_MAG_02__testmultiplegenomes.RAST.CDS.1515

5. Prephenate:NAD+ oxidoreductase(decarboxylating) (rxn01268_c0), EC 1.3.1.12
   NAD + Prephenate -> NADH + CO2 + p-hydroxyphenylpyruvate  (cytosol_0)
   Genes: Limosilactobacillus_mucosae_MAG_02__testmultiplegenomes.RAST.CDS.714 or Limosilactobacillus_mucosae_MAG_02__testmultiplegenomes.RAST.CDS.544

6. Prephenate:NADP+ oxidoreductase(decarboxylating) (rxn01269_c0), EC 1.3.1.13
   NADP + Prephenate -> NADPH + CO2 + p-hydroxyphenylpyruvate  (cytosol_0)
   Genes: Limosilactobacillus_mucosae_MAG_02__testmultiplegenomes.RAST.CDS.714

7. prephenate hydro lyase decarboxylating phenylpyruvate forming (rxn01000_c0), EC 4.2.1.51, 4.2.1.91
   H+ + Prephenate -> H2O + CO2 + Phenylpyruvate  (cytosol_0)
   Genes: Limosilactobacillus_mucosae_MAG_02__testmultiplegenomes.RAST.CDS.1515 or Limosilactobacillus_mucosae_MAG_02__testmultiplegenomes.RAST.CDS.1515

8. Shikimate NADP plus 3 oxidoreductase (rxn01740_c0), EC 1.1.1.25, 1.1.1.282
   NADP + Shikimate <-> NADPH + H+ + 3-Dehydroshikimate  (cytosol_0)
   Genes: Limosilactobacillus_mucosae_MAG_02__testmultiplegenomes.RAST.CDS.1571

9. shikimate:NAD+ 3-oxidoreductase (rxn04662_c0), EC 1.1.1.-, 1.1.1.282
   NAD + Shikimate <-> NADH + H+ + 3-Dehydroshikimate  (cytosol_0)
   Genes: Limosilactobacillus_mucosae_MAG_02__testmultiplegenomes.RAST.CDS.1571

10. L quinate NAD plus 3 oxidoreductase (rxn01363_c0), EC 1.1.1.24, 1.1.1.282
   NAD + Quinate <-> NADH + H+ + 5-Dehydroquinate  (cytosol_0)
   Genes: Limosilactobacillus_mucosae_MAG_02__testmultiplegenomes.RAST.CDS.1571

11. 3-Dehydroquinate hydro-lyase (rxn02213_c0), EC 4.2.1.10
   5-Dehydroquinate -> H2O + 3-Dehydroshikimate  (cytosol_0)
   Genes: Limosilactobacillus_mucosae_MAG_02__testmultiplegenomes.RAST.CDS.1572

12. L-quinate:NADP+ 3-oxidoreductase (rxn04661_c0), EC 1.1.1.282
   NADP + Quinate <-> NADPH + H+ + 5-Dehydroquinate  (cytosol_0)
   Genes: Limosilactobacillus_mucosae_MAG_02__testmultiplegenomes.RAST.CDS.1571

13. Phosphoenolpyruvate D erythrose 4 phosphate C 1 carboxyvinyltransferase phosphate hydrolysing 2 carboxy 2 oxoethyl forming (rxn01332_c0), EC 2.5.1.54, 4.1.2.15
   H2O + Phosphoenolpyruvate + D-Erythrose4-phosphate -> Phosphate + DAHP  (cytosol_0)
   Genes: Limosilactobacillus_mucosae_MAG_02__testmultiplegenomes.RAST.CDS.913

14. 2 Dehydro 3 deoxy D arabino heptonate 7 phosphate phosphate lyase cyclyzing (rxn02212_c0), EC 4.2.3.4
   DAHP -> Phosphate + 5-Dehydroquinate  (cytosol_0)
   Genes: Limosilactobacillus_mucosae_MAG_02__testmultiplegenomes.RAST.CDS.43 or Limosilactobacillus_mucosae_MAG_02__testmultiplegenomes.RAST.CDS.912